A KEGG organism pathway
Organism: Sphingobacterium sp. 21 (Prokaryotes > Bacteria > Bacteroidota > Sphingobacterium)
Derived from the reference map by orthology, which does not show that the pathway is active here.

Reactions:
* Trinitrotoluene => 4-Hydroxylamino-2,6-dinitrotoluene. Trinitrotoluene + 2 NADPH + 2 H+ <=> 4-Hydroxylamino-2,6-dinitrotoluene + 2 NADP+ + H2O (R08014, EC 1.-.-.-). Catalysed by N-ethylmaleimide reductase: Sph21_4854.
* Trinitrotoluene => 4-Hydroxylamino-2,6-dinitrotoluene. Trinitrotoluene + 2 NADH + 2 H+ <=> 4-Hydroxylamino-2,6-dinitrotoluene + 2 NAD+ + H2O (R08017, EC 1.-.-.-). Catalysed by N-ethylmaleimide reductase: Sph21_4854.
* Trinitrotoluene => 2-Hydroxylamino-4,6-dinitrotoluene. Trinitrotoluene + 2 NADH + 2 H+ <=> 2-Hydroxylamino-4,6-dinitrotoluene + 2 NAD+ + H2O (R08042, EC 1.-.-.-). Catalysed by N-ethylmaleimide reductase: Sph21_4854.

Name of this pathway: Nitrotoluene degradation - Sphingobacterium sp. 21
KEGG pathway shg00633
Class: Metabolism > Xenobiotics biodegradation and metabolism
